Pathway: Purine metabolism - Pseudomonas sp. HS6
KEGG pathway pshs00230
Organism: Pseudomonas sp. HS6 (Prokaryotes > Bacteria > other Gammaproteobacteria > Pseudomonas)
Projected from a reference pathway through KEGG orthologs, so not all of it need apply to this organism.
Class: Metabolism > Nucleotide metabolism

## De novo purine biosynthesis, PRPP + glutamine => IMP (module M00048, complete in this genome)
Step 1: 5-Phospho-alpha-D-ribose 1-diphosphate + L-Glutamine => 5-Phosphoribosylamine. 5-Phosphoribosylamine + Diphosphate + L-Glutamate <=> L-Glutamine + 5-Phospho-alpha-D-ribose 1-diphosphate + H2O (R01072, EC 2.4.2.14). Catalysed by amidophosphoribosyltransferase: purF (JJN09_23560).
Step 2: 5-Phosphoribosylamine => 5'-Phosphoribosylglycinamide. ATP + 5-Phosphoribosylamine + Glycine <=> ADP + Orthophosphate + 5'-Phosphoribosylglycinamide (R04144, EC 6.3.4.13). Catalysed by phosphoribosylamine---glycine ligase: purD (JJN09_15395).
Step 3: 5'-Phosphoribosylglycinamide => 5'-Phosphoribosyl-N-formylglycinamide. 10-Formyltetrahydrofolate + 5'-Phosphoribosylglycinamide <=> Tetrahydrofolate + 5'-Phosphoribosyl-N-formylglycinamide (R04325, EC 2.1.2.2). Catalysed by phosphoribosylglycinamide formyltransferase 1: purN (JJN09_24870). Alternatively: Formate + ATP + 5'-Phosphoribosylglycinamide <=> ADP + Orthophosphate + 5'-Phosphoribosyl-N-formylglycinamide (R06974, EC 6.3.1.21). Catalysed by phosphoribosylglycinamide formyltransferase 2: purT (JJN09_02270).
Step 4: 5'-Phosphoribosyl-N-formylglycinamide => 2-(Formamido)-N1-(5'-phosphoribosyl)acetamidine. ATP + 5'-Phosphoribosyl-N-formylglycinamide + L-Glutamine + H2O <=> ADP + Orthophosphate + 2-(Formamido)-N1-(5'-phosphoribosyl)acetamidine + L-Glutamate (R04463, EC 6.3.5.3). Catalysed by phosphoribosylformylglycinamidine synthase: purL (JJN09_02335).
Step 5: 2-(Formamido)-N1-(5'-phosphoribosyl)acetamidine => Aminoimidazole ribotide. ATP + 2-(Formamido)-N1-(5'-phosphoribosyl)acetamidine <=> ADP + Orthophosphate + Aminoimidazole ribotide (R04208, EC 6.3.3.1). Catalysed by phosphoribosylformylglycinamidine cyclo-ligase: purM (JJN09_24875).
Step 6: Aminoimidazole ribotide => 5-Carboxyamino-1-(5-phospho-D-ribosyl)imidazole. ATP + Aminoimidazole ribotide + HCO3- <=> ADP + Orthophosphate + 5-Carboxyamino-1-(5-phospho-D-ribosyl)imidazole (R07404, EC 6.3.4.18). Catalysed by 5-(carboxyamino)imidazole ribonucleotide synthase: JJN09_19715.
Step 7: 5-Carboxyamino-1-(5-phospho-D-ribosyl)imidazole <=> 1-(5-Phospho-D-ribosyl)-5-amino-4-imidazolecarboxylate (R07405, EC 5.4.99.18). Catalysed by 5-(carboxyamino)imidazole ribonucleotide mutase: purE (JJN09_19720).
Step 8: 1-(5-Phospho-D-ribosyl)-5-amino-4-imidazolecarboxylate <=> 1-(5'-Phosphoribosyl)-5-amino-4-(N-succinocarboxamide)-imidazole. ATP + 1-(5-Phospho-D-ribosyl)-5-amino-4-imidazolecarboxylate + L-Aspartate <=> ADP + Orthophosphate + 1-(5'-Phosphoribosyl)-5-amino-4-(N-succinocarboxamide)-imidazole (R04591, EC 6.3.2.6). Catalysed by phosphoribosylaminoimidazole-succinocarboxamide synthase: purC (JJN09_00490).
Step 9: 1-(5'-Phosphoribosyl)-5-amino-4-(N-succinocarboxamide)-imidazole <=> 1-(5'-Phosphoribosyl)-5-amino-4-imidazolecarboxamide. 1-(5'-Phosphoribosyl)-5-amino-4-(N-succinocarboxamide)-imidazole <=> Fumarate + 1-(5'-Phosphoribosyl)-5-amino-4-imidazolecarboxamide (R04559, EC 4.3.2.2). Catalysed by adenylosuccinate lyase: purB (JJN09_09040).
Step 10: 1-(5'-Phosphoribosyl)-5-amino-4-imidazolecarboxamide => 1-(5'-Phosphoribosyl)-5-formamido-4-imidazolecarboxamide. 10-Formyltetrahydrofolate + 1-(5'-Phosphoribosyl)-5-amino-4-imidazolecarboxamide <=> Tetrahydrofolate + 1-(5'-Phosphoribosyl)-5-formamido-4-imidazolecarboxamide (R04560, EC 2.1.2.3). Catalysed by phosphoribosylaminoimidazolecarboxamide formyltransferase / IMP cyclohydrolase: purH (JJN09_15390).
Step 11: 1-(5'-Phosphoribosyl)-5-formamido-4-imidazolecarboxamide <=> IMP. IMP + H2O <=> 1-(5'-Phosphoribosyl)-5-formamido-4-imidazolecarboxamide (R01127, EC 3.5.4.10). Catalysed by phosphoribosylaminoimidazolecarboxamide formyltransferase / IMP cyclohydrolase: purH.

## Adenine ribonucleotide degradation, AMP => Urate (module M00958, complete in this genome)
Step 1: AMP => IMP. Reaction R00181. No gene is listed for this step.
Step 2: IMP => Inosine. IMP + H2O <=> Inosine + Orthophosphate (R01126, EC 3.1.3.5, 3.1.3.-). Catalysed by 5'-nucleotidase: JJN09_05710, JJN09_17925; 5'/3'-nucleotidase: surE (JJN09_01715), JJN09_05465; GMP/IMP 5'-nucleotidase: yrfG (JJN09_25520).
Step 3: From the substrate of step 1: AMP => Adenosine. AMP + H2O <=> Adenosine + Orthophosphate (R00183, EC 3.1.3.5). Catalysed by 5'-nucleotidase: JJN09_05710, JJN09_17925; 5'/3'-nucleotidase: surE, JJN09_05465.
Step 4: Adenosine => Inosine. Adenosine + H2O <=> Inosine + Ammonia (R01560, EC 3.5.4.4). Catalysed by purine-nucleoside/S-methyl-5'-thioadenosine phosphorylase / adenosine deaminase: pgeF (JJN09_21875).
Step 5: Inosine <=> Hypoxanthine. Inosine + Orthophosphate <=> Hypoxanthine + alpha-D-Ribose 1-phosphate (R01863, EC 2.4.2.1). Catalysed by purine-nucleoside/S-methyl-5'-thioadenosine phosphorylase / adenosine deaminase: pgeF; purine/pyrimidine-nucleoside phosphorylase: JJN09_18185.
Step 6: Hypoxanthine => Xanthine. Hypoxanthine + NAD+ + H2O <=> Xanthine + NADH + H+ (R01768, EC 1.17.1.4). Catalysed by xanthine dehydrogenase YagR molybdenum-binding subunit: JJN09_11325; xanthine dehydrogenase YagS FAD-binding subunit: JJN09_11330; xanthine dehydrogenase small subunit: xdhA (JJN09_27135); xanthine dehydrogenase large subunit: xdhB (JJN09_27140); xanthine dehydrogenase YagT iron-sulfur-binding subunit: paoA (JJN09_11335).
Step 7: Xanthine => Urate. Xanthine + NAD+ + H2O <=> Urate + NADH + H+ (R02103, EC 1.17.1.4). Catalysed by xanthine dehydrogenase YagR molybdenum-binding subunit: JJN09_11325; xanthine dehydrogenase YagS FAD-binding subunit: JJN09_11330; xanthine dehydrogenase small subunit: xdhA; xanthine dehydrogenase large subunit: xdhB; xanthine dehydrogenase YagT iron-sulfur-binding subunit: paoA.

## Guanine ribonucleotide biosynthesis, IMP => GDP,GTP (module M00050, complete in this genome)
Step 1: IMP => Xanthosine 5'-phosphate. IMP + NAD+ + H2O <=> Xanthosine 5'-phosphate + NADH + H+ (R01130, EC 1.1.1.205). Catalysed by IMP dehydrogenase: guaB (JJN09_13195).
Step 2: Xanthosine 5'-phosphate => GMP. ATP + Xanthosine 5'-phosphate + Ammonia <=> AMP + Diphosphate + GMP (R01230, EC 6.3.5.2). Catalysed by GMP synthase (glutamine-hydrolysing): guaA (JJN09_13200). Alternatively: ATP + Xanthosine 5'-phosphate + L-Glutamine + H2O <=> AMP + Diphosphate + GMP + L-Glutamate (R01231, EC 6.3.5.2). Catalysed by GMP synthase (glutamine-hydrolysing): guaA.
Step 3: GMP <=> GDP. ATP + GMP <=> ADP + GDP (R00332, EC 2.7.4.8). Catalysed by guanylate kinase: gmk (JJN09_19320).
Step 4: GDP <=> GTP. ATP + GDP <=> ADP + GTP (R00330, EC 2.7.4.6). Catalysed by nucleoside-diphosphate kinase: ndk (JJN09_13110).

## Adenine ribonucleotide biosynthesis, IMP => ADP,ATP (module M00049, complete in this genome)
Step 1: IMP => N6-(1,2-Dicarboxyethyl)-AMP. GTP + IMP + L-Aspartate <=> GDP + Orthophosphate + N6-(1,2-Dicarboxyethyl)-AMP (R01135, EC 6.3.4.4). Catalysed by adenylosuccinate synthase: JJN09_15825.
Step 2: N6-(1,2-Dicarboxyethyl)-AMP => AMP. N6-(1,2-Dicarboxyethyl)-AMP <=> Fumarate + AMP (R01083, EC 4.3.2.2). Catalysed by adenylosuccinate lyase: purB.
Step 3: AMP <=> ADP. ATP + AMP <=> 2 ADP (R00127, EC 2.7.4.3). Catalysed by adenylate kinase: adk (JJN09_02000).
Step 4: ADP <=> ATP. ATP + NDP <=> ADP + Nucleoside triphosphate (R00331, EC 2.7.4.6). Catalysed by nucleoside-diphosphate kinase: ndk.

## Deoxyribonucleotide biosynthesis, ADP/GDP/CDP/UDP => dATP/dGTP/dCTP/dUTP (module M00053, complete in this genome)
Step 1: ADP => dADP. dADP + Thioredoxin disulfide + H2O <=> Thioredoxin + ADP (R02017, EC 1.17.4.1). Catalysed by ribonucleoside-diphosphate reductase alpha chain: JJN09_16685; ribonucleoside-diphosphate reductase beta chain: JJN09_14775.
Step 2: dADP <=> dATP. ATP + dADP <=> ADP + dATP (R01137, EC 2.7.4.6). Catalysed by nucleoside-diphosphate kinase: ndk.
Step 3: New starting compound: GDP => dGDP. dGDP + Thioredoxin disulfide + H2O <=> GDP + Thioredoxin (R02019, EC 1.17.4.1). Catalysed by ribonucleoside-diphosphate reductase alpha chain: JJN09_16685; ribonucleoside-diphosphate reductase beta chain: JJN09_14775.
Step 4: dGDP <=> dGTP. ATP + dGDP <=> ADP + dGTP (R01857, EC 2.7.4.6). Catalysed by nucleoside-diphosphate kinase: ndk.
Step 5: New starting compound: CDP => dCDP. dCDP + Thioredoxin disulfide + H2O <=> Thioredoxin + CDP (R02024, EC 1.17.4.1). Catalysed by ribonucleoside-diphosphate reductase alpha chain: JJN09_16685; ribonucleoside-diphosphate reductase beta chain: JJN09_14775.
Step 6: dCDP => dCTP. ATP + dCDP <=> ADP + dCTP (R02326, EC 2.7.4.6). Catalysed by nucleoside-diphosphate kinase: ndk.
Step 7: New starting compound: UDP => dUDP. dUDP + Thioredoxin disulfide + H2O <=> Thioredoxin + UDP (R02018, EC 1.17.4.1). Catalysed by ribonucleoside-diphosphate reductase alpha chain: JJN09_16685; ribonucleoside-diphosphate reductase beta chain: JJN09_14775.
Step 8: dUDP => dUTP. ATP + dUDP <=> ADP + dUTP (R02331, EC 2.7.4.6). Catalysed by nucleoside-diphosphate kinase: ndk.

## Guanine ribonucleotide degradation, GMP => Urate (module M00959, complete in this genome)
Step 1: GMP => Guanosine. GMP + H2O <=> Guanosine + Orthophosphate (R01227, EC 3.1.3.5, 3.1.3.-). Catalysed by 5'-nucleotidase: JJN09_05710, JJN09_17925; 5'/3'-nucleotidase: surE, JJN09_05465; GMP/IMP 5'-nucleotidase: yrfG.
Step 2: Guanosine <=> Guanine. Guanosine + Orthophosphate <=> Guanine + alpha-D-Ribose 1-phosphate (R02147, EC 2.4.2.1). Catalysed by purine-nucleoside/S-methyl-5'-thioadenosine phosphorylase / adenosine deaminase: pgeF; purine/pyrimidine-nucleoside phosphorylase: JJN09_18185.
Step 3: Guanine => Xanthine. Guanine + H2O <=> Xanthine + Ammonia (R01676, EC 3.5.4.3). Catalysed by guanine deaminase: guaD (JJN09_27150).
Step 4: Xanthine => Urate. Reaction R02103 (JJN09_11325, JJN09_11330, xdhA, xdhB, paoA), as in step 7 of module M00958.

## Purine degradation, xanthine => urea (module M00546, partly present)
Step 1: Xanthine => Urate. Reaction R02103 (JJN09_11325, JJN09_11330, xdhA, xdhB, paoA), as in step 7 of module M00958.
Step 2: Urate => 5-Hydroxyisourate. Reaction R02106 or R09514. No gene is listed for this step.
Step 3: 5-Hydroxyisourate => 5-Hydroxy-2-oxo-4-ureido-2,5-dihydro-1H-imidazole-5-carboxylate. 5-Hydroxyisourate + H2O <=> 5-Hydroxy-2-oxo-4-ureido-2,5-dihydro-1H-imidazole-5-carboxylate (R06601, EC 3.5.2.17). Catalysed by 5-hydroxyisourate hydrolase: uraH (JJN09_27680), uraH (JJN09_28735).
Step 4: 5-Hydroxy-2-oxo-4-ureido-2,5-dihydro-1H-imidazole-5-carboxylate => (S)-Allantoin. 5-Hydroxy-2-oxo-4-ureido-2,5-dihydro-1H-imidazole-5-carboxylate <=> (S)-Allantoin + CO2 (R06604, EC 4.1.1.97). Catalysed by 2-oxo-4-hydroxy-4-carboxy-5-ureidoimidazoline decarboxylase: uraD (JJN09_28725).
Step 5: (S)-Allantoin <=> Allantoate. (S)-Allantoin + H2O <=> Allantoate (R02425, EC 3.5.2.5). Catalysed by allantoinase: puuE (JJN09_28730).
Step 6: Allantoate <=> Urea. Allantoate + H2O <=> (S)-Ureidoglycolate + Urea (R02422, EC 3.5.3.4). Catalysed by allantoicase: alc (JJN09_28720).

## Further reactions
D-Ribose 5-phosphate => 5-Phospho-alpha-D-ribose 1-diphosphate. ATP + D-Ribose 5-phosphate <=> AMP + 5-Phospho-alpha-D-ribose 1-diphosphate (R01049, EC 2.7.6.1). Catalysed by ribose-phosphate pyrophosphokinase: JJN09_27940.
1-(5'-Phosphoribosyl)-5-amino-4-imidazolecarboxamide <=> 5-Amino-4-imidazolecarboxyamide. 1-(5'-Phosphoribosyl)-5-amino-4-imidazolecarboxamide + Diphosphate <=> 5-Amino-4-imidazolecarboxyamide + 5-Phospho-alpha-D-ribose 1-diphosphate (R04378, EC 2.4.2.7). Catalysed by adenine phosphoribosyltransferase: JJN09_27065.
AMP => Adenine. AMP + H2O <=> Adenine + D-Ribose 5-phosphate (R00182, EC 3.2.2.4). Catalysed by AMP nucleosidase: amn (JJN09_22445); pyrimidine/purine-5'-nucleotide nucleosidase: JJN09_07775.
Adenine => Hypoxanthine. Adenine + H2O <=> Hypoxanthine + Ammonia (R01244, EC 3.5.4.2). Catalysed by adenine deaminase: JJN09_15095.
Hypoxanthine => IMP. IMP + Diphosphate <=> Hypoxanthine + 5-Phospho-alpha-D-ribose 1-diphosphate (R01132, EC 2.4.2.8). Catalysed by hypoxanthine phosphoribosyltransferase: JJN09_28075.
dAMP <=> dADP. ATP + dAMP <=> ADP + dADP (R01547, EC 2.7.4.3). Catalysed by adenylate kinase: adk.
dAMP <=> Deoxyadenosine. dAMP + H2O <=> Deoxyadenosine + Orthophosphate (R02088, EC 3.1.3.5). Catalysed by 5'-nucleotidase: JJN09_05710, JJN09_17925; 5'/3'-nucleotidase: surE, JJN09_05465.
AMP <=> Adenine. AMP + Diphosphate <=> Adenine + 5-Phospho-alpha-D-ribose 1-diphosphate (R00190, EC 2.4.2.7). Catalysed by adenine phosphoribosyltransferase: JJN09_27065.
Adenosine <=> Adenine. Adenosine + Orthophosphate <=> Adenine + alpha-D-Ribose 1-phosphate (R01561, EC 2.4.2.1). Catalysed by purine-nucleoside/S-methyl-5'-thioadenosine phosphorylase / adenosine deaminase: pgeF; purine/pyrimidine-nucleoside phosphorylase: JJN09_18185.
Xanthine => Xanthosine 5'-phosphate. Xanthosine 5'-phosphate + Diphosphate <=> Xanthine + 5-Phospho-alpha-D-ribose 1-diphosphate (R02142, EC 2.4.2.22, 2.4.2.8). Catalysed by hypoxanthine phosphoribosyltransferase: JJN09_28075; xanthine phosphoribosyltransferase: JJN09_19150.
Xanthosine 5'-phosphate => Xanthosine. Xanthosine 5'-phosphate + H2O <=> Xanthosine + Orthophosphate (R02719, EC 3.1.3.5). Catalysed by 5'-nucleotidase: JJN09_05710, JJN09_17925; 5'/3'-nucleotidase: surE, JJN09_05465.
Xanthosine <=> Xanthine. Xanthosine + Orthophosphate <=> Xanthine + alpha-D-Ribose 1-phosphate (R02297, EC 2.4.2.1). Catalysed by purine/pyrimidine-nucleoside phosphorylase: JJN09_18185.
(S)-Allantoin <=> (R)(-)-Allantoin (R03925, EC 5.1.99.3). Catalysed by allantoin racemase: JJN09_27355.
(S)-Ureidoglycolate <=> Urea + Glyoxylate. (S)-Ureidoglycolate <=> Glyoxylate + Urea (R00776, EC 4.3.2.3). Catalysed by ureidoglycolate lyase: JJN09_28715.
Urea => HCO3- + Ammonia. Urea + 2 H2O <=> HCO3- + 2 Ammonia (R13420, EC 3.5.1.5). Catalysed by urease subunit alpha: ureC (JJN09_15555); urease subunit beta: JJN09_15550; urease subunit gamma: ureA (JJN09_15535).
Carbamoyl phosphate => HCO3- + Ammonia. ATP + Ammonia + HCO3- <=> ADP + Carbamoyl phosphate + H2O (R00150, EC 2.7.2.2). Catalysed by carbamate kinase: arcC (JJN09_14270).
P1,P4-Bis(5'-adenosyl)tetraphosphate => ADP. P1,P4-Bis(5'-adenosyl)tetraphosphate + H2O <=> 2 ADP (R00125, EC 3.6.1.41). Catalysed by bis(5'-nucleosyl)-tetraphosphatase (symmetrical): JJN09_20290.
ATP => AMP. ATP + H2O <=> AMP + Diphosphate (R00087, EC 3.6.1.9). Catalysed by nucleoside triphosphate diphosphatase: mazG (JJN09_16835).
ATP => 3',5'-Cyclic AMP. ATP <=> 3',5'-Cyclic AMP + Diphosphate (R00089, EC 4.6.1.1). Catalysed by adenylate cyclase, class 1: JJN09_18935.
3',5'-Cyclic AMP => AMP. 3',5'-Cyclic AMP + H2O <=> AMP (R00191, EC 3.1.4.53). Catalysed by 3',5'-cyclic-AMP phosphodiesterase: cpdA (JJN09_15995).
Guanine => GMP. GMP + Diphosphate <=> Guanine + 5-Phospho-alpha-D-ribose 1-diphosphate (R01229, EC 2.4.2.22, 2.4.2.8). Catalysed by hypoxanthine phosphoribosyltransferase: JJN09_28075; xanthine phosphoribosyltransferase: JJN09_19150.
dGTP => dGMP. dGTP + H2O <=> dGMP + Diphosphate (R01855, EC 3.6.1.-). Catalysed by XTP/dITP diphosphohydrolase: rdgB (JJN09_21225).
dGMP <=> Deoxyguanosine. dGMP + H2O <=> Deoxyguanosine + Orthophosphate (R01968, EC 3.1.3.5). Catalysed by 5'-nucleotidase: JJN09_05710, JJN09_17925; 5'/3'-nucleotidase: surE, JJN09_05465.
dGMP <=> dGDP. ATP + dGMP <=> ADP + dGDP (R02090, EC 2.7.4.8). Catalysed by guanylate kinase: gmk.
N6-Succino-2-amino-2'-deoxyadenylate => dZMP. N6-Succino-2-amino-2'-deoxyadenylate <=> dZMP + Fumarate (R12851, EC 4.3.2.2). Catalysed by adenylosuccinate lyase: purB.
dZMP => dZDP. dZMP + ATP <=> dZDP + ADP (R12852, EC 2.7.4.8). Catalysed by guanylate kinase: gmk.
dZDP => dZTP. dZDP + ATP <=> dZTP + ADP (R12853, EC 2.7.4.6). Catalysed by nucleoside-diphosphate kinase: ndk.
dGTP => Deoxyguanosine. dGTP + H2O <=> Deoxyguanosine + Triphosphate (R01856, EC 3.1.5.1). Catalysed by dGTPase: JJN09_18080.
GTP => GMP. GTP + H2O <=> GMP + Diphosphate (R00426, EC 3.6.1.9). Catalysed by nucleoside triphosphate diphosphatase: mazG.
GTP => Guanosine 3'-diphosphate 5'-triphosphate. ATP + GTP <=> AMP + Guanosine 3'-diphosphate 5'-triphosphate (R00429, EC 2.7.6.5). Catalysed by GTP pyrophosphokinase: relA (JJN09_16830); GTP diphosphokinase / guanosine-3',5'-bis(diphosphate) 3'-diphosphatase: spoT (JJN09_19330).
Guanosine 3'-diphosphate 5'-triphosphate <=> Guanosine 3',5'-bis(diphosphate). Guanosine 3'-diphosphate 5'-triphosphate + H2O <=> Guanosine 3',5'-bis(diphosphate) + Orthophosphate (R03409, EC 3.6.1.11, 3.6.1.40). Catalysed by exopolyphosphatase / guanosine-5'-triphosphate,3'-diphosphate pyrophosphatase: ppx (JJN09_18785), JJN09_26540.
Guanosine 3',5'-bis(diphosphate) <=> GDP. Guanosine 3',5'-bis(diphosphate) + H2O <=> GDP + Diphosphate (R00336, EC 3.1.7.2). Catalysed by GTP diphosphokinase / guanosine-3',5'-bis(diphosphate) 3'-diphosphatase: spoT.
GTP => 3',5'-Cyclic GMP. GTP <=> 3',5'-Cyclic GMP + Diphosphate (R00434, EC 4.6.1.1). Catalysed by adenylate cyclase, class 1: JJN09_18935.
IDP <=> ITP. ATP + IDP <=> ADP + ITP (R00722, EC 2.7.4.6). Catalysed by nucleoside-diphosphate kinase: ndk.
ITP => IMP. ITP + H2O <=> IMP + Diphosphate (R00720, EC 3.6.1.66). Catalysed by XTP/dITP diphosphohydrolase: rdgB; nucleoside triphosphate diphosphatase: mazG.
ADP-ribose => D-Ribose 5-phosphate. ADP-ribose + H2O <=> AMP + D-Ribose 5-phosphate (R01054, EC 3.6.1.13, 3.6.1.-). Catalysed by ADP-ribose diphosphatase: JJN09_16005; ADP compounds hydrolase: nudE (JJN09_25515).
alpha-D-Ribose 1-phosphate <=> D-Ribose 5-phosphate (R01057, EC 5.4.2.2). Catalysed by phosphoglucomutase: JJN09_05910; phosphomannomutase / phosphoglucomutase: JJN09_19285.
XTP => Xanthosine 5'-phosphate. XTP + H2O <=> Xanthosine 5'-phosphate + Diphosphate (R02720, EC 3.6.1.66). Catalysed by XTP/dITP diphosphohydrolase: rdgB.
dIDP <=> dITP. ATP + dIDP <=> ADP + dITP (R03530, EC 2.7.4.6). Catalysed by nucleoside-diphosphate kinase: ndk.
dITP => 2'-Deoxyinosine 5'-phosphate. dITP + H2O <=> 2'-Deoxyinosine 5'-phosphate + Diphosphate (R03531, EC 3.6.1.66). Catalysed by XTP/dITP diphosphohydrolase: rdgB.
3'-AMP => Adenosine. 3'-AMP + H2O <=> Adenosine + Orthophosphate (R01562, EC 3.1.3.6). Catalysed by 5'/3'-nucleotidase: surE, JJN09_05465.
Guanosine 3'-phosphate => Guanosine. Guanosine 3'-phosphate + H2O <=> Guanosine + Orthophosphate (R02148, EC 3.1.3.6). Catalysed by 5'/3'-nucleotidase: surE, JJN09_05465.
Sulfate => Adenylyl sulfate. ATP + Sulfate <=> Diphosphate + Adenylyl sulfate (R00529, EC 2.7.7.4). Catalysed by bifunctional enzyme CysN/CysC: cysN (JJN09_02950); sulfate adenylyltransferase subunit 2: cysD (JJN09_02955).
Adenylyl sulfate => 3'-Phosphoadenylyl sulfate. ATP + Adenylyl sulfate <=> ADP + 3'-Phosphoadenylyl sulfate (R00509, EC 2.7.1.25). Catalysed by adenylylsulfate kinase: cysC (JJN09_17715); bifunctional enzyme CysN/CysC: cysN.

## Modules complete in this genome
De novo purine biosynthesis, PRPP + glutamine => IMP (M00048)
Adenine ribonucleotide biosynthesis, IMP => ADP,ATP (M00049)
Guanine ribonucleotide biosynthesis, IMP => GDP,GTP (M00050)
Deoxyribonucleotide biosynthesis, ADP/GDP/CDP/UDP => dATP/dGTP/dCTP/dUTP (M00053)
PRPP biosynthesis, ribose-5P => PRPP (M00005)
Guanine ribonucleotide degradation, GMP => Urate (M00959)
Adenine ribonucleotide degradation, AMP => Urate (M00958)
